# Cardiolipin Biosynthesis CL(i-14:0/i-14:0/i-24:0/i-17:0) (SMP0062608, PW063560)

Organism: Homo sapiens
Category: Disease

## Description
Cardiolipin (CL) is an important component of the inner mitochondrial membrane where it constitutes about 20% of the total lipid composition. It is essential for the optimal function of numerous enzymes that are involved in mitochondrial energy metabolism. (Wikipedia) Cardiolipin biosynthesis occurs mainly in the mitochondria, but there also exists an alternative synthesis route for CDP-diacylglycerol that takes place in the endoplasmic reticulum. This second route may supplement this pathway. All membrane-localized enzymes are coloured dark green in the image. First, dihydroxyacetone phosphate (or glycerone phosphate) from glycolysis is used by the cytosolic enzyme glycerol-3-phosphate dehydrogenase [NAD(+)] to synthesize sn-glycerol 3-phosphate. Second, the mitochondrial outer membrane enzyme glycerol-3-phosphate acyltransferase esterifies an acyl-group to the sn-1 position of sn-glycerol 3-phosphate to form 1-acyl-sn-glycerol 3-phosphate (lysophosphatidic acid or LPA). Third, the enzyme 1-acyl-sn-glycerol-3-phosphate acyltransferase converts LPA into phosphatidic acid (PA or 1,2-diacyl-sn-glycerol 3-phosphate) by esterifying an acyl-group to the sn-2 position of the glycerol backbone. PA is then transferred to the inner mitochondrial membrane to continue cardiolipin synthesis. Fourth, magnesium-dependent phosphatidate cytidylyltransferase catalyzes the conversion of PA into CDP-diacylglycerol. Fifth, CDP-diacylglycerol--glycerol-3-phosphate 3-phosphatidyltransferase synthesizes phosphatidylglycerophosphate (PGP). Sixth, phosphatidylglycerophosphatase and protein-tyrosine phosphatase dephosphorylates PGP to form phosphatidylglycerol (PG). Last, cardiolipin synthase catalyzes the synthesis of cardiolipin by transferring a phosphatidyl group from a second CDP-diacylglycerol to PG. It requires a divalent metal cation cofactor. Newly synthesized cardiolipins undergo remodeling, a process carried out by the enzyme tafazzin. A mutated tafazzin gene disrupts this post-synthetic remodeling and causes Barth syndrome (BTHS), an X-linked human disease (PMID: 16973164). BTHS patients seem to lack acyl specificity and consequently, many potential cardiolipin species can exist (PMID: 16226238).

## Steps
1. NADH + Dihydroxyacetone phosphate + Hydrogen Ion => NAD + Glycerol 3-phosphate; enzyme: Glycerol-3-phosphate dehydrogenase [NAD(+)], cytoplasmic (GPD1)
2. Isotetradecanoyl-CoA + Glycerol 3-phosphate => Coenzyme A + LPA(i-14:0/0:0); enzyme: Glycerol-3-phosphate acyltransferase 1, mitochondrial (GPAM)
3. LPA(i-14:0/0:0) + Isotetradecanoyl-CoA => Coenzyme A + PA(i-14:0/i-14:0); enzyme: 1-acyl-sn-glycerol-3-phosphate acyltransferase epsilon (AGPAT5)
4. PA(i-14:0/i-14:0) + Cytidine triphosphate => CDP-DG(i-14:0/i-14:0) + Pyrophosphate; enzyme: Phosphatidate cytidylyltransferase 2 (CDS2); EC 2.7.7.41
5. CDP-DG(i-14:0/i-14:0) + Glycerol 3-phosphate => Cytidine monophosphate + PGP(i-14:0/i-14:0); enzyme: CDP-diacylglycerol--glycerol-3-phosphate 3-phosphatidyltransferase, mitochondrial (PGS1); EC 2.7.8.5
6. PGP(i-14:0/i-14:0) + Water => PG(i-14:0/i-14:0) + Phosphate; enzyme: Phosphatidylglycerophosphatase and protein-tyrosine phosphatase 1 (PTPMT1)
7. CDP-DG(i-24:0/i-17:0) + PG(i-14:0/i-14:0) => Cytidine monophosphate + CL(i-14:0/i-14:0/i-24:0/i-17:0); enzyme: Cardiolipin synthase (CRLS1)

## Linked pathways
Glycolysis via Dihydroxyacetone phosphate

## Proteins
Phosphatidate cytidylyltransferase 2 (CDS2, O95674); Cardiolipin synthase (CRLS1, Q9UJA2); CDP-diacylglycerol--glycerol-3-phosphate 3-phosphatidyltransferase, mitochondrial (PGS1, Q32NB8); Glycerol-3-phosphate acyltransferase 1, mitochondrial (GPAM, Q9HCL2); Glycerol-3-phosphate dehydrogenase [NAD(+)], cytoplasmic (GPD1, P21695); Phosphatidylglycerophosphatase and protein-tyrosine phosphatase 1 (PTPMT1, Q8WUK0); 1-acyl-sn-glycerol-3-phosphate acyltransferase epsilon (AGPAT5, Q9NUQ2)

## Metabolites
CDP-DG(i-14:0/i-14:0); CDP-DG(i-24:0/i-17:0); CL(i-14:0/i-14:0/i-24:0/i-17:0); Coenzyme A; Cytidine monophosphate; Cytidine triphosphate; Dihydroxyacetone phosphate; Glycerol 3-phosphate; Hydrogen Ion; Isotetradecanoyl-CoA; LPA(i-14:0/0:0); NAD; NADH; PA(i-14:0/i-14:0); PG(i-14:0/i-14:0); PGP(i-14:0/i-14:0); Phosphate; Pyrophosphate; Water

## References
PMID 16678169, PMID 21173190, PMID 22409430, PMID 18238778, PMID 16460752, PMID 24549054, PMID 7772607, PMID 14702039, PMID 17974005